One subsystem of Generated from BioCyc Pathway/Genome Database (bernardnguyen/RetSynth), a genome-scale metabolic model of an organism or community that the file does not name: 4 reactions and 4 genes.

1. RXN-16245, EC 1.1.1.345
   4-methyl-2-oxopentanoate + NADH + H+ -> (R)-2-hydroxy-4-methylpentanoate + NAD+  (CCO-CYTOSOL)
   Genes: CD630_03940

2. RXN-16246, EC 2.8.3.24
   (R)-2-hydroxy-4-methylpentanoate + isocaproyl-CoA -> (R)-2-hydroxy-4-methylpentanoyl-CoA + isocaproate  (CCO-CYTOSOL)
   Genes: CD630_03950

3. RXN-16247, EC 4.2.1.157
   (R)-2-hydroxy-4-methylpentanoyl-CoA -> 4-methylpent-2-enoyl-CoA + H2O  (CCO-CYTOSOL)
   Genes: CD630_03980 and CD630_03970

4. RXN-17524, EC 1.3.1.44
   4-methylpent-2-enoyl-CoA + NADH + H+ -> isocaproyl-CoA + NAD+  (CCO-CYTOSOL)

Genes: CD630_03950, CD630_03940, CD630_03980, CD630_03970

Subsystem: L-leucine degradation IV (Stickland reaction)